Fatty Acid Degradation in an organism or community that the file does not name
Subsystem of lane122s000605_bin.2.o (franciscozorrilla/soil_auxo), a genome-scale metabolic model of an organism or community that the file does not name. It holds 5 reactions and 2 genes.
The model file names no subsystems; reactions are grouped by the subsystem or pathway that their identifiers have in BiGG, VMH, KEGG or MetaCyc, so a group may be only a fragment of its pathway.

1. Acyl-CoA dehydrogenase (butanoyl-CoA) (ACOAD1), EC 1.3.1.44, 1.3.1.9, 1.3.99.2
   Crotonoyl-CoA + H+ + NADH -> Butanoyl-CoA + NAD+  (cytosol)
   Genes: k141_382342_flag_1_multi_5_9444_len_9681_3

2. Acyl-CoA dehydrogenase (hexanoyl-CoA) (ACOAD2), EC 1.3.1.44
   H+ + Trans-Hex-2-enoyl-CoA + NADH <-> Hexanoyl-CoA (n-C6:0CoA) + NAD+  (cytosol)
   Genes: k141_382342_flag_1_multi_5_9444_len_9681_3

3. Acyl-CoA dehydrogenase (octanoyl-CoA) (ACOAD3), EC 1.3.99.3
   NAD+ + Octanoyl-CoA (n-C8:0CoA) <-> H+ + NADH + Trans-Oct-2-enoyl-CoA  (cytosol)
   Genes: k141_382342_flag_1_multi_5_9444_len_9681_3

4. Fatty acid  CoA ligase  tetradecanoate (FACOAL140)
   ATP + CoA + Tetradecanoate (n-C14:0) -> AMP + Diphosphate + Tetradecanoyl-CoA (n-C14:0CoA)  (cytosol)
   Genes: k141_525455_flag_1_multi_5_0000_len_1840_1

5. Acyl-CoA dehydrogenase (tetradecanoyl-CoA) (ACOAD6), EC 1.3.99.3
   NAD+ + Tetradecanoyl-CoA (n-C14:0CoA) <-> H+ + NADH + Trans-Tetradec-2-enoyl-CoA  (cytosol)
   Genes: k141_382342_flag_1_multi_5_9444_len_9681_3

Genes: k141_382342_flag_1_multi_5_9444_len_9681_3, k141_525455_flag_1_multi_5_0000_len_1840_1